2702.95 (emmamglass/Gardnerella_Pangenome): Nitrogen metabolism
Organism: Gardnerella vaginalis
3 reactions and 6 genes.
The model file names no subsystems; reactions are grouped by the subsystem or pathway that their identifiers have in BiGG, VMH, KEGG or MetaCyc, so a group may be only a fragment of its pathway.
The model names genes by KEGG entries, such as blm:BLLJ_1378. These are probably homologs, not this organism's own genes.

1. ATP:carbamate phosphotransferase, EC 2.7.2.2
   Carbamate + ATP ⇌ ADP + Carbamoylphosphate  (cytosol)
   Genes: haxi:HAALTHF_04080n or blm:BLLJ_1378 or nis:NIS_0499 or bbi:BBIF_1245

2. reduced ferredoxin:dinitrogen oxidoreductase (ATP-hydrolysing), EC 1.18.6.1
   N2 + 16 H2O + 16 ATP + 8 Reducedferredoxin ⇌ 16 ADP + 16 Phosphate + 2 NH3 + 6 H+ + 8 Oxidizedferredoxin + H2  (cytosol)
   Genes: cbe:Cbei_1999

3. Nitrous-Oxide:Ferricytochrome-C Oxidoreductase, EC 1.7.2.5
   2 NO + AH2 ⇌ Nitrous oxide + H2O + A  (cytosol)
   Genes: sscu:CEP64_06260